EMBL GEMs Corynebacterium provencense SN15: Glycine and Serine Metabolism
Organism: Corynebacterium provencense SN15
9 reactions and 13 genes.
The model file names no subsystems; reactions are grouped by the subsystem or pathway that their identifiers have in BiGG, VMH, KEGG or MetaCyc, so a group may be only a fragment of its pathway.

reaction | equation | compartment | EC | gene rule | PMID
DSERDHr: D-serine dehydrogenase | Nicotinamide adenine dinucleotide phosphate + D-Serine <=> 2-Aminomalonate semialdehyde + H+ + Nicotinamide adenine dinucleotide phosphate - reduced | cytosol | - | WP_066590235.1 | -
LSERDHr: L-serine dehydrogenase | Nicotinamide adenine dinucleotide phosphate + L-Serine <=> 2-Aminomalonate semialdehyde + H+ + Nicotinamide adenine dinucleotide phosphate - reduced | cytosol | 1.1.1.276 | WP_066590235.1 or WP_078057165.1 | -
GLYCK2: Glycerate kinase | ATP + (R)-Glycerate => D-Glycerate 2-phosphate + ADP + H+ | cytosol | 2.7.1.31 | WP_066589336.1 | -
PGCD: Phosphoglycerate dehydrogenase | 3-Phospho-D-glycerate + Nicotinamide adenine dinucleotide => 3-Phosphohydroxypyruvate + H+ + Nicotinamide adenine dinucleotide - reduced | cytosol | 1.1.1.95 | WP_066583056.1 or WP_066585196.1 | -
PSERT: Phosphoserine transaminase | 3-Phosphohydroxypyruvate + L-Glutamate => 2-Oxoglutarate + O-Phospho-L-serine | cytosol | 2.6.1.52 | WP_066590111.1 | -
PSP_L: Phosphoserine phosphatase (L-serine) | H2O + O-Phospho-L-serine => Phosphate + L-Serine | cytosol | 3.1.3.3 | WP_066589710.1 or WP_066589755.1 or WP_078057362.1 | -
GHMT2r: Glycine hydroxymethyltransferase, reversible | L-Serine + 5,6,7,8-Tetrahydrofolate <=> Glycine + H2O + 5,10-Methylenetetrahydrofolate | cytosol | 2.1.2.1 | WP_066583317.1 | -
SERD_L: L-serine deaminase | L-Serine => Ammonium + Pyruvate | cytosol | 4.3.1.19 | WP_066583084.1 or WP_066583483.1 | -
SERD_D: D-serine deaminase | D-Serine => Ammonium + Pyruvate | cytosol | 4.3.1.18 | WP_066583483.1 or WP_066586180.1 | -